Glycerophospholipid metabolism in Methylomonas koyamae
Subsystem of 08_mko_complete_model_V1 (xinlia/BuildGEM), a genome-scale metabolic model of Methylomonas koyamae. It holds 6 reactions.
The model file names no subsystems; reactions are grouped by the subsystem or pathway that their identifiers have in BiGG, VMH, KEGG or MetaCyc, so a group may be only a fragment of its pathway.

reaction | equation | compartment | EC | gene rule | PMID
PSSA120: Phosphatidylserine syntase (n-C12:0) | CDP-1,2-didodecanoylglycerol + L-Serine → Phosphatidylserine (didodecanoyl, n-C12:0) + CMP + H+ | cytosol | 2.7.8.8 | - | -
RE0066C: RE0066 | Phosphatidyl-N-methylethanolamine + S-Adenosyl-L-methionine → Phosphatidyl-N-dimethylethanolamine + S-Adenosyl-L-homocysteine + 2 H+ | cytosol | 2.1.1.103, 2.1.1.16, 2.1.1.71 | - | -
RE3511C: RE3511 | Phosphatidyl-N-dimethylethanolamine + S-Adenosyl-L-methionine → Phosphatidylcholine + S-Adenosyl-L-homocysteine | cytosol | 2.1.1.16, 2.1.1.71 | - | -
G3PD1ir: Glycerol 3 phosphate dehydrogenase  NAD | Dihydroxyacetone phosphate + H+ + Nicotinamide adenine dinucleotide - reduced ⇌ Glycerol 3-phosphate + Nicotinamide adenine dinucleotide | cytosol | 1.1.1.8, 1.1.1.94 | - | -
GPDDA1: Glycerophosphodiester phosphodiesterase (Glycerophosphocholine) | Sn-Glycero-3-phosphocholine + H2O ⇌ Choline + Glycerol 3-phosphate + H+ | cytosol | 3.1.4.2, 3.1.4.46 | - | -
GPDDA2: Glycerophosphodiester phosphodiesterase (Glycerophosphoethanolamine) | Sn-Glycero-3-phosphoethanolamine + H2O → Ethanolamine + Glycerol 3-phosphate + H+ | cytosol | 3.1.4.2, 3.1.4.46 | - | -